Glyoxylate and dicarboxylate metabolism in Enterococcus faecalis B2593
Subsystem of AGORA2 Enterococcus faecalis B2593, a genome-scale metabolic model of Enterococcus faecalis B2593, version 2.01. It holds 3 reactions and 2 genes.

1. Phosphoglycolate Phosphatase (PGLYCP), EC 3.1.3.18
   2-phosphonatoglycolate(3-) + Water → glycolate + hydrogenphosphate  (cytosol)
   Genes: SA5_RS19595

2. tartronate semialdehyde reductase irreversible (TRSAR)
   2-Hydroxy-3-oxopropanoate + proton + Nicotinamide adenine dinucleotide - reduced → D-glycerate + Nicotinamide adenine dinucleotide  (cytosol)
   Genes: SA5_RS19460

3. tartronate semialdehyde reductase, NADP (TRSARry), EC 1.1.1.60
   2-Hydroxy-3-oxopropanoate + proton + Nicotinamide adenine dinucleotide phosphate - reduced ⇌ D-glycerate + Nicotinamide adenine dinucleotide phosphate  (cytosol)
   Genes: SA5_RS19460

Genes: SA5_RS19595, SA5_RS19460